Roseibacterium-elongatum (paromita98/RECONSTRUCTION-OF-GENOME-SCALE-METABOLIC-MODEL): L-tyrosine biosynthesis I
Organism: Roseicyclus elongatus
4 reactions and 3 genes.

reaction | equation | compartment | EC | gene rule | PMID
rxn00483_c0: L-Tryptophan:2-oxoglutarate aminotransferase | 2-Oxoglutarate + L-Tryptophan ⇌ L-Glutamate + Indolepyruvate | cytosol | 2.6.1.1, 2.6.1.57, 2.6.1.27 | NZ_CP004372_1_1245888_1247066 | -
rxn01947_c0: 5-Hydroxy-L-tryptophan:2-oxoglutarate aminotransferase | 2-Oxoglutarate + 5-Hydroxy-L-tryptophan ⇌ L-Glutamate + 5-Hydroxyindolepyruvate | cytosol | 2.6.1.1, 2.6.1.57, 2.6.1.27 | NZ_CP004372_1_1245888_1247066 | -
rxn01256_c0: Chorismate pyruvatemutase | Chorismate → Prephenate | cytosol | 5.4.99.5 | NZ_CP004372_1_2609453_2610751 | -
rxn01268_c0: Prephenate:NAD+ oxidoreductase(decarboxylating) | NAD + Prephenate → CO2 + NADH + p-hydroxyphenylpyruvate | cytosol | 1.3.1.12 | NZ_CP004372_1_1855812_1856540 | -